Exchange/demand reaction in Enterobacter cloacae subsp cloacae ENHKU01
Subsystem of AGORA2 Enterobacter cloacae subsp cloacae ENHKU01, a genome-scale metabolic model of Enterobacter cloacae subsp cloacae ENHKU01, version 2.01. It holds 233 reactions and 111 genes.

- ATP + H2O -> ADP + H+ + phosphate in the cytosol. Demand for ATP, Cytosolic, no gene assigned.
- -> DNA replication in the cytosol. DNA replication, encoded by unknown gene and ECENHK_RS04485 and (ECENHK_RS00250 or WP_014881904.1) and ECENHK_RS08800 and ECENHK_RS21590 and unknown gene and ECENHK_RS00240 and ECENHK_RS01700 and unknown gene and ECENHK_RS21945 and ECENHK_RS16190 and unknown gene and ECENHK_RS06490 and (WP_014882695.1 or WP_014885284.1 or ECENHK_RS19295 or WP_014883658.1) and ECENHK_RS19065 and unknown gene and (WP_014884608.1 or ECENHK_RS15420) and ECENHK_RS00235 and unknown gene and (ECENHK_RS12560 or WP_014884091.1) and unknown gene and ECENHK_RS05505 and ECENHK_RS19130.
- -> Protein biosynthesis in the cytosol. Protein biosynthesis, encoded by ECENHK_RS17610 and ECENHK_RS20520 and ECENHK_RS03665 and ECENHK_RS02295 and ECENHK_RS00230 and (ECENHK_RS05425 or ECENHK_RS21940) and ECENHK_RS01190 and ECENHK_RS20525 and ECENHK_RS20435 and ECENHK_RS20555 and ECENHK_RS04505 and ECENHK_RS07765 and ECENHK_RS05650 and ECENHK_RS20420 and ECENHK_RS20495 and unknown gene and ECENHK_RS20500 and ECENHK_RS20480 and unknown gene and ECENHK_RS20505 and ECENHK_RS09825 and ECENHK_RS01180 and ECENHK_RS20545 and ECENHK_RS20080 and ECENHK_RS20485 and ECENHK_RS00710 and ECENHK_RS20515 and ECENHK_RS02285 and ECENHK_RS20655 and ECENHK_RS09355 and ECENHK_RS06500 and ECENHK_RS01185 and ECENHK_RS13885 and ECENHK_RS19855 and ECENHK_RS19750 and unknown gene and ECENHK_RS19860 and (ECENHK_RS05430 or ECENHK_RS20445) and ECENHK_RS09330 and ECENHK_RS09345 and ECENHK_RS17050 and ECENHK_RS20475 and ECENHK_RS20000 and ECENHK_RS18445 and ECENHK_RS07930 and ECENHK_RS20470 and unknown gene and ECENHK_RS20550 and ECENHK_RS20465 and ECENHK_RS20460 and ECENHK_RS19290 and ECENHK_RS01010 and ECENHK_RS04410 and ECENHK_RS20510 and ECENHK_RS16595 and ECENHK_RS20440 and (ECENHK_RS20860 or ECENHK_RS02995) and ECENHK_RS01015 and ECENHK_RS20490 and ECENHK_RS20455 and unknown gene and ECENHK_RS20430 and ECENHK_RS20085 and ECENHK_RS20530 and ECENHK_RS20535 and ECENHK_RS08720 and ECENHK_RS09350 and (ECENHK_RS20385 or WP_014885461.1) and ECENHK_RS13845 and ECENHK_RS20650 and ECENHK_RS09340 and ECENHK_RS03675 and ECENHK_RS20540 and ECENHK_RS02300 and ECENHK_RS00705 and unknown gene and ECENHK_RS17035.
- -> RNA transcription in the cytosol. RNA transcription, encoded by (ECENHK_RS16845 or WP_010434072.1) and (WP_014885285.1 or ECENHK_RS19300) and ECENHK_RS19225 and unknown gene and ECENHK_RS17040 and (WP_014885374.1 or ECENHK_RS19770) and unknown genes and ECENHK_RS20425 and (WP_014072458.1 or ECENHK_RS00225) and ECENHK_RS01195 and ECENHK_RS01200 and ECENHK_RS15840.
Boundary reactions, cytosol, leaves the system: 2-(Hydroxymethyl)phenol; 4-Hydroxy-benzyl alcohol; 5-deoxyribose; 5-Methylthio-D-ribose; S-Adenosyl-4-methylthio-2-oxobutanoate; Hydroquinone; Sodium; Biotin; 5-Deoxyadenosine; KDO(2)-lipid IV(A) with laurate; [ThiS protein].
Boundary reactions, cytosol, both ways: 4,5-dihydroxy-2,3-pentanedione; Produced biomass; Sulfur; Thiocarboxy-[ThiS protein].
Boundary reactions, extracellular space, both ways: (S)-propane-1,2-diol; 1,5-Diaminopentane; 2-Dehydro-3-deoxy-D-gluconate; 2-Demethylmenaquinone 8; (3,4-dihydroxyphenyl)acetate; L-dopa; 3-Hydroxyphenylacetate; (4-hydroxyphenyl)acetaldehyde; 5-Aminosalicylic Acid (Mesalamine); 5-Fluorouracil; 5-Methylthioadenosine; 7-Aminoclonazepam; chenodeoxycholate; L-cysteate(1-); Acetate; N-Acetyl-5-Aminosalicylic Acid; Acetaldehyde; N-acetyl-D-glucosamine; N-Acetylisoniazid; (R)-Acetoin; Adenosine; Adenosylcobalamin; 2-Oxoglutarate; D-alanine; L-alanine; L-alanyl-L-aspartate; L-alanyl-L-glutamine; L-alanyl-L-glutamate; L-alanylglycine; L-alanyl-L-histidine; L-alanyl-L-leucine; L-alanyl-L-threonine; Allantoin; 7-Amino Nitrozepam; L-arabinose; Arabinotriose; Arbutin; L-arginine; L-asparagine; arsenite; arsenate; L-aspartate; (R)-3-hydroxybutyrate; Biotin; butanesulfonate; benzoate; Benzamide; calcium(2+); Cob(I)alamin; Cob(II)alamin; Cadmium; cellobiose; L-cysteinylglycine; Chloramphenicol; Choline; Cholate; Citrate; Chloride; Carbon dioxide; Co2+; cytosine; Cu2+; Cyanate; Cytidine; Clonazepam; 2-deoxyadenosine; deoxycholic acid; Deoxycytidine; Gemcitabine; 2,2-Difluorodeoxyuridine; glycochenodeoxycholate; Deoxyguanosine; Diacetyl; Deoxyinosine; Dimethyl sulfide; Dimethyl sulfoxide; Dopamine; 2-deoxy-D-ribose; Deoxyuridine; ethanesulfonate; Ethanol; 5-Fluorocytosine; Fe2+; Fe3+; Ferrichrome; Formate; D-Fructose; L-Fucose 1-phosphate; Fumarate; D-Glucose 6-phosphate; D-Galactose; D-Galactarate; D-Galactonate; galactitol; D-Galacturonate; D-Glucosamine; glycolaldehyde; glycocholate; D-glucose; D-gluconate; D-glucarate(2-); D-glucuronate; L-glutamine; L-glutamate; Glycine; Glycyl-L-asparagine; Glycyl-L-aspartate; glycine betaine; Glycerol; Glycerol 3-phosphate; Gly-Cys; Glycyl-L-glutamine; Glycyl-L-glutamate; Glycylleucine; Glycyl-L-methionine; Glycylphenylalanine; Glycylproline; Glycyl-L-tyrosine; Guanosine; proton; Water; Hexadecanoate (n-C16:0); hexanesulfonate; Hg2+; L-histidine; Hypoxanthine; L-isoleucine; Inosine; Isethionic acid; Isoniazid; potassium; D-lactate; L-lactate; Lactulose; Lactose; L-leucine; L-lysine; L-malate; Maltose; Maltohexaose; maltotriose; D-Mannose; D-Mannose 6-phosphate; mannotriose (beta-1,4); Melibiose; methanol; D-Methionine; L-methionine; L-methionyl-L-alanine; L-methionine-R-sulfoxide.
Boundary reactions, extracellular space, both ways: L-Methionine Sulfoxide; magnesium; Mn2+; D-Mannitol; 3-(n-Morpholino)Propanesulfonic Acid; Menaquinone 8; methanesulfonate; Sodium; Nitrosochloramphenicol; Ammonium; nickel; NMN; Nitrite; Nitrate; Nitrazepam, Benzalin, Neozepam; O2; octadecanoate (n-C18:0); Ornithine; oxalate(2-); Lead; p-Cresol; L-phenylalanine; Protoheme; hydrogenphosphate; Pimelate; (R)-Pantothenate; Diphosphate; Phenylpropanoate; L-proline; Putrescine; Raffinose; D-ribose; L-Rhamnose; Salicin; D-glucitol; selenate; selenite; D-serine; L-serine; sulfate; Spermidine; Stachyose; Succinate; Sucrose; sulfoacetate; Taurine; taurocholate; taurochenodeoxycholate; Taurodeoxycholic acid; Thiamin; L-threonine; Thymidine; Trehalose; L-tryptophan; thiosulfate(2-); tetradecanoate (n-C14:0); L-tyrosine; uracil; Uridine; L-valine; Xanthine; xanthosine; aldehydo-D-xylose; Zinc.

Genes: ECENHK_RS04485, ECENHK_RS00250, WP_014881904.1, ECENHK_RS08800, ECENHK_RS21590, ECENHK_RS00240, ECENHK_RS01700, ECENHK_RS21945, ECENHK_RS16190, ECENHK_RS06490, WP_014882695.1, WP_014885284.1, ECENHK_RS19295, WP_014883658.1, ECENHK_RS19065, WP_014884608.1, ECENHK_RS15420, ECENHK_RS00235, ECENHK_RS12560, WP_014884091.1, ECENHK_RS05505, ECENHK_RS19130, ECENHK_RS17610, ECENHK_RS20520, ECENHK_RS03665, ECENHK_RS02295, ECENHK_RS00230, ECENHK_RS05425, ECENHK_RS21940, ECENHK_RS01190, ECENHK_RS20525, ECENHK_RS20435, ECENHK_RS20555, ECENHK_RS04505, ECENHK_RS07765, ECENHK_RS05650, ECENHK_RS20420, ECENHK_RS20495, ECENHK_RS20500, ECENHK_RS20480, ECENHK_RS20505, ECENHK_RS09825, ECENHK_RS01180, ECENHK_RS20545, ECENHK_RS20080, ECENHK_RS20485, ECENHK_RS00710, ECENHK_RS20515, ECENHK_RS02285, ECENHK_RS20655, ECENHK_RS09355, ECENHK_RS06500, ECENHK_RS01185, ECENHK_RS13885, ECENHK_RS19855, ECENHK_RS19750, ECENHK_RS19860, ECENHK_RS05430, ECENHK_RS20445, ECENHK_RS09330, ECENHK_RS09345, ECENHK_RS17050, ECENHK_RS20475, ECENHK_RS20000, ECENHK_RS18445, ECENHK_RS07930, ECENHK_RS20470, ECENHK_RS20550, ECENHK_RS20465, ECENHK_RS20460, ECENHK_RS19290, ECENHK_RS01010, ECENHK_RS04410, ECENHK_RS20510, ECENHK_RS16595, ECENHK_RS20440, ECENHK_RS20860, ECENHK_RS02995, ECENHK_RS01015, ECENHK_RS20490, ECENHK_RS20455, ECENHK_RS20430, ECENHK_RS20085, ECENHK_RS20530, ECENHK_RS20535, ECENHK_RS08720, ECENHK_RS09350, ECENHK_RS20385, WP_014885461.1, ECENHK_RS13845, ECENHK_RS20650, ECENHK_RS09340, ECENHK_RS03675, ECENHK_RS20540, ECENHK_RS02300, ECENHK_RS00705, ECENHK_RS17035, ECENHK_RS16845, WP_010434072.1, WP_014885285.1, ECENHK_RS19300, ECENHK_RS19225, ECENHK_RS17040, WP_014885374.1, ECENHK_RS19770, ECENHK_RS20425, WP_014072458.1, ECENHK_RS00225, ECENHK_RS01195, ECENHK_RS01200, ECENHK_RS15840